Ether lipid metabolism in Neisseria meningitidis serogroup B / serotype 15 (strain H44/76)
Subsystem of Path2Models BMID000000142362, a genome-scale metabolic model of Neisseria meningitidis serogroup B / serotype 15 (strain H44/76). It holds 4 reactions and 1 gene.
The model assigns no subsystems; reactions are grouped by the KEGG pathway of their KEGG reaction, so a group may be only a fragment of its pathway. Arrows are two-way because the pipeline did not curate directions.

reaction | equation | compartment | EC | gene rule | PMID
Plasmanylcholine 2-acylhydrolase | 1-alkyl-sn-glycero-3-phosphocholine + fatty acid anion <=> 2-acyl-1-alkyl-sn-glycero-3-phosphocholine + H2O | intracellular | 3.1.1.4 | NMBH4476_0457 | -
Acyl-CoA:1-alkyl-sn-glycero-3-phosphocholine O-acyltransferase | 1-alkyl-sn-glycero-3-phosphocholine + acyl-CoA <=> CoA + 2-acyl-1-alkyl-sn-glycero-3-phosphocholine | intracellular | 2.3.1.23, 2.3.1.63 | NMBH4476_0457 | -
Plasmenylethanolamine 2-acylhydrolase | 1-(alk-1-enyl)-sn-glycero-3-phosphoethanolamine + fatty acid anion <=> 1-(alk-1-enyl)-2-acyl-sn-glycero-3-phosphoethanolamine + H2O | intracellular | 3.1.1.4 | NMBH4476_0457 | -
Acyl-CoA:1-alkenylglycerophosphoethanolamine O-acyltransferase | CoA + 1-(alk-1-enyl)-2-acyl-sn-glycero-3-phosphoethanolamine <=> acyl-CoA + 1-(alk-1-enyl)-sn-glycero-3-phosphoethanolamine | intracellular | 2.3.1.121 | NMBH4476_0457 | -